A KEGG organism pathway
Organism: Ochrobactrum sp. BTU1 (Prokaryotes > Bacteria > Alphaproteobacteria > Ochrobactrum)
The steps and any description are KEGG's general ones. This genome's genes are matched to them by orthology.
Only part of this genome's gene assignments is listed here.

Reaction sequence 1
1. Pyruvate => (S)-2-Acetolactate. (S)-2-Acetolactate + CO2 <=> 2 Pyruvate (R00226, EC 2.2.1.6). Catalysed by acetolactate synthase I/III small subunit: ilvN (KMS41_06870).
2. (S)-2-Acetolactate <=> 3-Hydroxy-3-methyl-2-oxobutanoic acid (R05071, EC 1.1.1.86). Catalysed by ketol-acid reductoisomerase: ilvC (KMS41_06820).
3. 3-Hydroxy-3-methyl-2-oxobutanoic acid => (R)-2,3-Dihydroxy-3-methylbutanoate. (R)-2,3-Dihydroxy-3-methylbutanoate + NADP+ <=> 3-Hydroxy-3-methyl-2-oxobutanoic acid + NADPH + H+ (R04440, EC 1.1.1.86). Catalysed by ketol-acid reductoisomerase: ilvC.
- Alternative to steps 2-3: (S)-2-Acetolactate => (R)-2,3-Dihydroxy-3-methylbutanoate. (R)-2,3-Dihydroxy-3-methylbutanoate + NADP+ <=> (S)-2-Acetolactate + NADPH + H+ (R04439, EC 1.1.1.86). Catalysed by ketol-acid reductoisomerase: ilvC.
4. (R)-2,3-Dihydroxy-3-methylbutanoate => 3-Methyl-2-oxobutanoic acid. (R)-2,3-Dihydroxy-3-methylbutanoate <=> 3-Methyl-2-oxobutanoic acid + H2O (R04441, EC 4.2.1.9). Catalysed by dihydroxy-acid dehydratase: ilvD (KMS41_00500).
5. 3-Methyl-2-oxobutanoic acid <=> L-Valine. L-Valine + 2-Oxoglutarate <=> 3-Methyl-2-oxobutanoic acid + L-Glutamate (R01214, EC 2.6.1.42). Catalysed by branched-chain amino acid aminotransferase: KMS41_07550, KMS41_15335.
6. New starting compound: 2-Oxobutanoate => (S)-2-Aceto-2-hydroxybutanoate. Pyruvate + 2-Oxobutanoate <=> (S)-2-Aceto-2-hydroxybutanoate + CO2 (R08648, EC 2.2.1.6). Catalysed by acetolactate synthase I/III small subunit: ilvN.
7. (S)-2-Aceto-2-hydroxybutanoate <=> (R)-3-Hydroxy-3-methyl-2-oxopentanoate (R05069, EC 1.1.1.86). Catalysed by ketol-acid reductoisomerase: ilvC.
8. (R)-3-Hydroxy-3-methyl-2-oxopentanoate => (R)-2,3-Dihydroxy-3-methylpentanoate. (R)-2,3-Dihydroxy-3-methylpentanoate + NADP+ <=> (R)-3-Hydroxy-3-methyl-2-oxopentanoate + NADPH + H+ (R05068, EC 1.1.1.86). Catalysed by ketol-acid reductoisomerase: ilvC.
9. (R)-2,3-Dihydroxy-3-methylpentanoate => (S)-3-Methyl-2-oxopentanoic acid. (R)-2,3-Dihydroxy-3-methylpentanoate <=> (S)-3-Methyl-2-oxopentanoic acid + H2O (R05070, EC 4.2.1.9). Catalysed by dihydroxy-acid dehydratase: ilvD.
10. (S)-3-Methyl-2-oxopentanoic acid <=> L-Isoleucine. L-Isoleucine + 2-Oxoglutarate <=> (S)-3-Methyl-2-oxopentanoic acid + L-Glutamate (R02199, EC 2.6.1.42). Catalysed by branched-chain amino acid aminotransferase: KMS41_07550, KMS41_15335.

Reaction sequence 2
1. L-Glutamate => N-Acetyl-L-glutamate. Acetyl-CoA + L-Glutamate <=> CoA + N-Acetyl-L-glutamate (R00259, EC 2.3.1.1). Catalysed by glutamate N-acetyltransferase / amino-acid N-acetyltransferase: argJ (KMS41_09960).
2. N-Acetyl-L-glutamate => N-Acetyl-L-glutamate 5-phosphate. ATP + N-Acetyl-L-glutamate <=> ADP + N-Acetyl-L-glutamate 5-phosphate (R02649, EC 2.7.2.8). Catalysed by acetylglutamate kinase: argB (KMS41_08510).
3. N-Acetyl-L-glutamate 5-phosphate => N-Acetyl-L-glutamate 5-semialdehyde. N-Acetyl-L-glutamate 5-semialdehyde + Orthophosphate + NADP+ <=> N-Acetyl-L-glutamate 5-phosphate + NADPH + H+ (R03443, EC 1.2.1.38). Catalysed by N-acetyl-gamma-glutamyl-phosphate reductase: argC (KMS41_03745).
4. N-Acetyl-L-glutamate 5-semialdehyde => N-Acetylornithine. N-Acetylornithine + 2-Oxoglutarate <=> N-Acetyl-L-glutamate 5-semialdehyde + L-Glutamate (R02283, EC 2.6.1.11). Catalysed by acetylornithine/N-succinyldiaminopimelate aminotransferase: KMS41_01465.
5. N-Acetylornithine => L-Ornithine. N-Acetylornithine + L-Glutamate <=> L-Ornithine + N-Acetyl-L-glutamate (R02282, EC 2.3.1.35). Catalysed by glutamate N-acetyltransferase / amino-acid N-acetyltransferase: argJ.

Reaction sequence 3
1. 3-Methyl-2-oxobutanoic acid + Acetyl-CoA => alpha-Isopropylmalate. alpha-Isopropylmalate + CoA <=> Acetyl-CoA + 3-Methyl-2-oxobutanoic acid + H2O (R01213, EC 2.3.3.13). Catalysed by 2-isopropylmalate synthase: cimA (KMS41_03235), leuA (KMS41_07790), leuA (KMS41_26280).
2. alpha-Isopropylmalate => (2R,3S)-3-Isopropylmalate. alpha-Isopropylmalate <=> 2-Isopropylmaleate + H2O (R03968, EC 4.2.1.33). Catalysed by 3-isopropylmalate/(R)-2-methylmalate dehydratase large subunit: leuC (KMS41_10340); 3-isopropylmalate/(R)-2-methylmalate dehydratase small subunit: leuD (KMS41_18165). Then: (2R,3S)-3-Isopropylmalate <=> 2-Isopropylmaleate + H2O (R04001, EC 4.2.1.33). Catalysed by 3-isopropylmalate/(R)-2-methylmalate dehydratase large subunit: leuC; 3-isopropylmalate/(R)-2-methylmalate dehydratase small subunit: leuD.
3. (2R,3S)-3-Isopropylmalate => 4-Methyl-2-oxopentanoate. (2R,3S)-3-Isopropylmalate + NAD+ <=> (2S)-2-Isopropyl-3-oxosuccinate + NADH + H+ (R04426, EC 1.1.1.85). Catalysed by 3-isopropylmalate dehydrogenase: leuB (KMS41_18220). Then: 4-Methyl-2-oxopentanoate + CO2 <=> (2S)-2-Isopropyl-3-oxosuccinate (R01652). Non-enzymatic.

Reaction sequence 4 (genes listed for only part of it)
1. Oxaloacetate + Acetyl-CoA => Citrate. Reaction R00351.
2. Citrate => Isocitrate. Citrate <=> cis-Aconitate + H2O (R01325, EC 4.2.1.3). Catalysed by aconitate hydratase A / 2-methylisocitrate dehydratase: acnA (KMS41_00470). Then: Isocitrate <=> cis-Aconitate + H2O (R01900, EC 4.2.1.3). Catalysed by aconitate hydratase A / 2-methylisocitrate dehydratase: acnA. Alternatively: Citrate <=> Isocitrate (R01324, EC 4.2.1.3). Catalysed by aconitate hydratase A / 2-methylisocitrate dehydratase: acnA.
3. Isocitrate => 2-Oxoglutarate. Reaction R01899 then R00268 or R00267 or R00709.

Reaction sequence 5 (genes listed for only part of it)
1. Pyruvate => (R)-2-Methylmalate. Reaction R07399.
2. (R)-2-Methylmalate => 2-Methylmaleate. (R)-2-Methylmalate <=> 2-Methylmaleate + H2O (R03896, EC 4.2.1.35). Catalysed by 3-isopropylmalate/(R)-2-methylmalate dehydratase large subunit: leuC; 3-isopropylmalate/(R)-2-methylmalate dehydratase small subunit: leuD.
3. 2-Methylmaleate => D-erythro-3-Methylmalate. 2-Methylmaleate + H2O <=> D-erythro-3-Methylmalate (R03898, EC 4.2.1.35). Catalysed by 3-isopropylmalate/(R)-2-methylmalate dehydratase large subunit: leuC; 3-isopropylmalate/(R)-2-methylmalate dehydratase small subunit: leuD.
4. D-erythro-3-Methylmalate => 2-Oxobutanoate. 2-Oxobutanoate + CO2 + NADH + H+ <=> D-erythro-3-Methylmalate + NAD+ (R00994, EC 1.1.1.85). Catalysed by 3-isopropylmalate dehydrogenase: leuB.

Further reactions
- 4-Phospho-L-aspartate => L-Aspartate 4-semialdehyde. L-Aspartate 4-semialdehyde + Orthophosphate + NADP+ <=> 4-Phospho-L-aspartate + NADPH + H+ (R02291, EC 1.2.1.11). Catalysed by aspartate-semialdehyde dehydrogenase: KMS41_18195.
- Links 2-Oxoglutarate + L-Phenylalanine and L-Glutamate + Phenylpyruvate. L-Phenylalanine + 2-Oxoglutarate <=> Phenylpyruvate + L-Glutamate (R00694, EC 2.6.1.1). Catalysed by aspartate aminotransferase: KMS41_07415, KMS41_22500, KMS41_24230.
- Links 2-Oxoglutarate + L-Tyrosine and L-Glutamate + 3-(4-Hydroxyphenyl)pyruvate. L-Tyrosine + 2-Oxoglutarate <=> 3-(4-Hydroxyphenyl)pyruvate + L-Glutamate (R00734, EC 2.6.1.1). Catalysed by aspartate aminotransferase: KMS41_07415, KMS41_22500, KMS41_24230.
- 2-Oxoglutarate => Succinyl-CoA. 2-Oxoglutarate + CoA + NAD+ <=> Succinyl-CoA + CO2 + NADH + H+ (R08549, EC 1.2.1.105). Catalysed by dihydrolipoyl dehydrogenase: lpdA (KMS41_05625), lpdA (KMS41_10380), lpdA (KMS41_14820); 2-oxoglutarate dehydrogenase E2 component (dihydrolipoamide succinyltransferase): odhB (KMS41_10400).
- 2-Oxoadipate => Glutaryl-CoA. 2-Oxoadipate + CoA + NAD+ <=> Glutaryl-CoA + CO2 + NADH + H+ (R01933, EC 1.2.1.-). Catalysed by dihydrolipoyl dehydrogenase: lpdA; 2-oxoglutarate dehydrogenase E2 component (dihydrolipoamide succinyltransferase): odhB.
- Pyruvate => Acetyl-CoA. Pyruvate + CoA + NAD+ <=> Acetyl-CoA + CO2 + NADH + H+ (R00209, EC 1.2.1.104). Catalysed by pyruvate dehydrogenase E1 component subunit alpha: pdhA (KMS41_05645); dihydrolipoyl dehydrogenase: lpdA.
- 3-Methyl-2-oxobutanoic acid => 2-Methylpropanoyl-CoA. 3-Methyl-2-oxobutanoic acid + CoA + NAD+ <=> 2-Methylpropanoyl-CoA + CO2 + NADH + H+ (R01210, EC 1.2.1.25). Catalysed by 2-oxoisovalerate dehydrogenase E1 component subunit beta: KMS41_14830; dihydrolipoyl dehydrogenase: lpdA.
- 2-Oxobutanoate <=> (S)-2-Aminobutanoate. (S)-2-Aminobutanoate + 2-Oxoglutarate <=> 2-Oxobutanoate + L-Glutamate (R10991, EC 2.6.1.42). Catalysed by branched-chain amino acid aminotransferase: KMS41_07550, KMS41_15335.
- (S)-3-Methyl-2-oxopentanoic acid => (S)-2-Methylbutanoyl-CoA. (S)-3-Methyl-2-oxopentanoic acid + CoA + NAD+ <=> (S)-2-Methylbutanoyl-CoA + CO2 + NADH + H+ (R03171, EC 1.2.1.25). Catalysed by 2-oxoisovalerate dehydrogenase E1 component subunit beta: KMS41_14830; dihydrolipoyl dehydrogenase: lpdA.
- Oxaloacetate <=> L-Aspartate. L-Aspartate + 2-Oxoglutarate <=> Oxaloacetate + L-Glutamate (R00355, EC 2.6.1.1). Catalysed by aspartate aminotransferase: KMS41_07415, KMS41_22500, KMS41_24230.
- alpha-Isopropylmalate => (2R,3S)-3-Isopropylmalate. (2R,3S)-3-Isopropylmalate <=> alpha-Isopropylmalate (R10170, EC 4.2.1.33). Catalysed by 3-isopropylmalate/(R)-2-methylmalate dehydratase large subunit: leuC; 3-isopropylmalate/(R)-2-methylmalate dehydratase small subunit: leuD.
- (2R,3S)-3-Isopropylmalate => 4-Methyl-2-oxopentanoate. (2R,3S)-3-Isopropylmalate + NAD+ <=> 4-Methyl-2-oxopentanoate + CO2 + NADH + H+ (R10052, EC 1.1.1.85). Catalysed by 3-isopropylmalate dehydrogenase: leuB.
- 4-Methyl-2-oxopentanoate <=> L-Leucine. L-Leucine + 2-Oxoglutarate <=> 4-Methyl-2-oxopentanoate + L-Glutamate (R01090, EC 2.6.1.42). Catalysed by branched-chain amino acid aminotransferase: KMS41_07550, KMS41_15335.
- 4-Methyl-2-oxopentanoate => 3-Methylbutanoyl-CoA. 4-Methyl-2-oxopentanoate + CoA + NAD+ <=> 3-Methylbutanoyl-CoA + CO2 + NADH + H+ (R01651, EC 1.2.1.25). Catalysed by 2-oxoisovalerate dehydrogenase E1 component subunit beta: KMS41_14830; dihydrolipoyl dehydrogenase: lpdA.
- 2-(2'-Methylthio)ethylmalic acid <=> 3-(2'-Methylthio)ethylmalic acid (R08620, EC 4.2.1.170). Catalysed by 3-isopropylmalate/(R)-2-methylmalate dehydratase large subunit: leuC.
- Links 2-Oxo-5-methylthiopentanoic acid and Homomethionine. 2-Oxo-5-methylthiopentanoic acid + L-Amino acid <=> Homomethionine + 2-Oxo acid (R08622, EC 2.6.1.-). Catalysed by branched-chain amino acid aminotransferase: KMS41_07550, KMS41_15335.
- 2-(3'-Methylthio)propylmalic acid <=> 3-(3'-Methylthio)propylmalic acid (R08624, EC 4.2.1.170). Catalysed by 3-isopropylmalate/(R)-2-methylmalate dehydratase large subunit: leuC.
- Links 2-Oxo-6-methylthiohexanoic acid and Dihomomethionine. 2-Oxo-6-methylthiohexanoic acid + L-Amino acid <=> Dihomomethionine + 2-Oxo acid (R08626, EC 2.6.1.-). Catalysed by branched-chain amino acid aminotransferase: KMS41_07550, KMS41_15335.
- 2-(4'-Methylthio)butylmalic acid <=> 3-(4'-Methylthio)butylmalic acid (R08628, EC 4.2.1.170). Catalysed by 3-isopropylmalate/(R)-2-methylmalate dehydratase large subunit: leuC.
- 2-(5'-Methylthio)pentylmalic acid <=> 3-(5'-Methylthio)pentylmalic acid (R08634, EC 4.2.1.170). Catalysed by 3-isopropylmalate/(R)-2-methylmalate dehydratase large subunit: leuC.
- 2-(6'-Methylthio)hexylmalic acid <=> 3-(6'-Methylthio)hexylmalic acid (R08641, EC 4.2.1.170). Catalysed by 3-isopropylmalate/(R)-2-methylmalate dehydratase large subunit: leuC.
- 2-(7'-Methylthio)heptylmalic acid <=> 3-(7'-Methylthio)heptylmalic acid (R08645, EC 4.2.1.170). Catalysed by 3-isopropylmalate/(R)-2-methylmalate dehydratase large subunit: leuC.

This pathway is 2-Oxocarboxylic acid metabolism - Ochrobactrum sp. BTU1.
KEGG pathway occ01210
Class: Pathway map

2-Oxocarboxylic acids, also called 2-oxo acids and alpha-keto acids, are the most elementary set of metabolites that includes pyruvate (2-oxopropanoate), 2-oxobutanoate, oxaloacetate (2-oxosuccinate) and 2-oxoglutarate. This diagram illustrates the architecture of chain extension and modification reaction modules for 2-oxocarboxylic acids. The chain extension module RM001 is a tricarboxylic pathway where acetyl-CoA derived carbon is used to extend the chain length by one. The chain modification modules RM002 (including RM032) and RM033, together with a reductive amination step (RC00006 or RC00036), generate basic and branched-chain amino acids, respectively. The modification module RM030 is used in the biosynthesis of glucosinolates, a class of plant secondary metabolites, for conversion to oxime followed by addition of thio-glucose moiety. Furthermore, the chain extension from 2-oxoadipate to 2-oxosuberate is followed by coenzyme B biosynthesis in methonogenic archaea.

Modules complete in this genome
- Valine/isoleucine biosynthesis, pyruvate => valine / 2-oxobutanoate => isoleucine (M00019)
- Ornithine biosynthesis, glutamate => ornithine (M00028)
- Citrate cycle, first carbon oxidation, oxaloacetate => 2-oxoglutarate (M00010)
- Citrate cycle, second carbon oxidation, 2-oxoglutarate => oxaloacetate (M00011)
- Leucine biosynthesis, 2-oxoisovalerate => 2-oxoisocaproate (M00432)
